De Novo Triacylglycerol Biosynthesis TG(20:0/20:0/i-21:0) (SMP0105522, PW106563)

Organism: Rattus norvegicus
Category: Metabolic

Reactions and transport
1. NADH + Dihydroxyacetone phosphate + Hydrogen Ion => NAD + Glycerol 3-phosphate; catalysed by Glycerol-3-phosphate dehydrogenase [NAD(+)], cytoplasmic (Gpd1l)
2. Eicosanoyl-CoA + Glycerol 3-phosphate => Coenzyme A + LPA(20:0/0:0); catalysed by Glycerol-3-phosphate acyltransferase 2, mitochondrial (Gpat2)
3. Transport: LPA(20:0/0:0) [Mitochondrial Outer Membrane] => LPA(20:0/0:0) [Endoplasmic Reticulum Membrane]
4. Eicosanoyl-CoA + LPA(20:0/0:0) => Coenzyme A + PA(20:0/20:0); catalysed by 1-acylglycerol-3-phosphate O-acyltransferase 1
5. Water + PA(20:0/20:0) => DG(20:0/20:0/0:0) + Phosphate; catalysed by Lipin 2
6. Isoheneicosanoyl-CoA + DG(20:0/20:0/0:0) => Coenzyme A + TG(20:0/20:0/i-21:0); catalysed by Diacylglycerol O-acyltransferase (Dgat1)

Linked pathways
Glycolysis via Dihydroxyacetone phosphate

Proteins
Glycerol-3-phosphate dehydrogenase [NAD(+)] (Gpd1l, D3ZAP9); Glycerol-3-phosphate acyltransferase 2, mitochondrial (Gpat2, D3ZI76); 1-acylglycerol-3-phosphate O-acyltransferase 1; Lipin 2; Diacylglycerol O-acyltransferase 1 (Dgat1, Q9ERM3)

Metabolites
Coenzyme A; DG(20:0/20:0/0:0); Dihydroxyacetone phosphate; Eicosanoyl-CoA; Glycerol 3-phosphate; Hydrogen Ion; Isoheneicosanoyl-CoA; LPA(20:0/0:0); NAD; NADH; PA(20:0/20:0); Phosphate; TG(20:0/20:0/i-21:0); Water

Description
A triglyceride (TG, triacylglycerol, TAG, or triacylglyceride) is an ester derived from glycerol and three fatty acids. Triglycerides are the main constituents of body fat in humans and other animals, as well as vegetable fat. They are also present in the blood to enable the bidirectional transference of adipose fat and blood glucose from the liver, and are a major component of human skin oils (Wikipedia). De novo biosynthesis of triglycerides is also known as the phosphatidic acid pathway, and it is mainly associated with the liver and adipose tissue. All membrane-localized enzymes are coloured dark green in the image. First, dihydroxyacetone phosphate (or glycerone phosphate) from glycolysis is used by the cytosolic enzyme glycerol-3-phosphate dehydrogenase [NAD(+)] to synthesize sn-glycerol 3-phosphate. Second, the mitochondrial outer membrane enzyme glycerol-3-phosphate acyltransferase esterifies an acyl-group to the sn-1 position of sn-glycerol 3-phosphate to form 1-acyl-sn-glycerol 3-phosphate (lysophosphatidic acid or LPA). The next three steps are localized to the endoplasmic reticulum membrane. The enzyme 1-acyl-sn-glycerol-3-phosphate acyltransferase converts LPA into phosphatidic acid (1,2-diacyl-sn-glycerol 3-phosphate) by esterifying an acyl-group to the sn-2 position of the glycerol backbone. Next, magnesium-dependent phosphatidate phosphatase catalyzes the conversion of phosphatidic acid into diacylglycerol. Last, the enzyme diacylglycerol O-acyltransferase synthesizes triacylglycerol from diacylglycerol and a fatty acyl-CoA.